One subsystem of 1496.3074.PATRIC.KEGGprot.bhi (csbl/cdifficile_diet_interactions), a genome-scale metabolic model of an organism or community that the file does not name: 7 reactions and 4 genes.
The model file names no subsystems; reactions are grouped by the subsystem or pathway that their identifiers have in BiGG, VMH, KEGG or MetaCyc, so a group may be only a fragment of its pathway.
Identifiers like pla:Plav_2252 are KEGG genes, often of other species, which seem to stand in for this genome's matching genes.

1. 4-carboxymethylenebut-2-en-4-olide lactonohydrolase, EC 3.1.1.45
   trans-4-Carboxymethylenebut-2-en-4-olide + H2O <=> Maleylacetate + H+  (cytosol)
   Genes: pla:Plav_2252 or mgy:MGMSRv2__3679

2. 4-Carboxymethylenebut-2-en-4-olide lactonohydrolase, EC 3.1.1.45
   4-Carboxymethylenebut-2-en-4-olide + H2O <=> H+ + Maleylacetate  (cytosol)
   Genes: pla:Plav_2252 or mgy:MGMSRv2__3679

3. 4-carboxymethylenebut-2-en-4-olide lactonohydrolase, EC 3.1.1.45
   2,5-Dichloro-carboxymethylenebut-2-en-4-olide + H2O => 2,5-Dichloro-4-oxohex-2-enedioate + H+  (cytosol)
   Genes: pla:Plav_2252 or mgy:MGMSRv2__3679

4. 2,3,5-trichlorodienelactone lactonohydrolase, EC 3.1.1.45
   2,3,5-Trichlorodienelactone + H2O => 2,3,5-Trichloromaleylacetate + H+  (cytosol)
   Genes: pla:Plav_2252 or mgy:MGMSRv2__3679

5. Chloroacetic acid halidohydrolase, EC 3.8.1.2, 3.8.1.3
   Chloroacetic acid + H2O <=> Cl- + H+ + Glycolate  (cytosol)
   Genes: cdf:CD630_17350

6. rxn03691, EC 5.5.1.1
   3-Chloro-cis,cis-muconate + H+ <=> Protoanemonin + CO2 + Cl-  (cytosol)
   Genes: pdx:Psed_0821

7. Protoanemonin lactonohydrolase, EC 3.1.1.45
   Protoanemonin + H2O <=> cis-Acetylacrylate + H+  (cytosol)
   Genes: pla:Plav_2252 or mgy:MGMSRv2__3679

Subsystem: Chlorocyclohexane and chlorobenzene degradation